Folate biosynthesis in Legionella longbeachae serogroup 1 (strain NSW150)
Subsystem of Path2Models BMID000000140243, a genome-scale metabolic model of Legionella longbeachae serogroup 1 (strain NSW150). It holds 25 reactions and 21 genes.
The model assigns no subsystems; reactions are grouped by the KEGG pathway of their KEGG reaction, so a group may be only a fragment of its pathway. Arrows are two-way because the pipeline did not curate directions.

1. dihydrofolate:NAD+ oxidoreductase, EC 1.5.1.3
   H(+) + NADH(2-) + folate <=> dihydrofolate(2-) + NAD(+)  (intracellular)
   Genes: LLO_RS02410 [LLO_0470]
   KEGG R02235

2. 5,6,7,8-tetrahydrofolate:NAD+ oxidoreductase, EC 1.5.1.3
   H(+) + NADH(2-) + dihydrofolate(2-) <=> (6S)-5,6,7,8-tetrahydrofolate + NAD(+)  (intracellular)
   Genes: LLO_RS02410 [LLO_0470]
   KEGG R00936

3. 5,6,7,8-tetrahydrofolate:NAD+ oxidoreductase, EC 1.5.1.3
   2 H(+) + 2 NADH(2-) + folate <=> (6S)-5,6,7,8-tetrahydrofolate + 2 NAD(+)  (intracellular)
   Genes: LLO_RS02410 [LLO_0470]
   KEGG R00937

4. 5,6,7,8-tetrahydrofolate:NADP+ oxidoreductase, EC 1.5.1.3
   H(+) + dihydrofolate(2-) + NADPH <=> NADP(+) + (6S)-5,6,7,8-tetrahydrofolate  (intracellular)
   Genes: LLO_RS02410 [LLO_0470] or MetaCyc_GJAR_492_MONOMER
   KEGG R00939

5. dihydrofolate:NADP+ oxidoreductase, EC 1.5.1.3
   H(+) + NADPH + folate <=> dihydrofolate(2-) + NADP(+)  (intracellular)
   Genes: LLO_RS02410 [LLO_0470]
   KEGG R02236

6. 7,8-dihydropteroate:L-glutamate ligase (ADP-forming), EC 6.3.2.12, 6.3.2.17
   H(+) + dihydrofolate(2-) + ADP + phosphate <=> ATP + L-glutamate + 7,8-dihydropteroate  (intracellular)
   Genes: folC [LLO_2341] or MetaCyc_GJAR_2514_MONOMER
   KEGG R02237

7. 2-amino-4-hydroxy-6-hydroxymethyl-7,8-dihydropteridine-diphosphate:4-aminobenzoate 2-amino-4-hydroxydihydropteridine-6-methenyltransferase, EC 2.5.1.15
   2-Amino-4-hydroxy-6-hydroxymethyl-7,8-dihydropteridine diphosphate + 4-aminobenzoate <=> diphosphate(3-) + 7,8-dihydropteroate  (intracellular)
   Genes: folP [LLO_0273] or MetaCyc_GJAR_283_MONOMER
   KEGG R03067

8. 2-amino-4-hydroxy-6-hydroxymethyl-7,8-dihydropteridine:4-aminobenzoate 2-amino-4-hydroxydihydropteridine-6-methenyltransferase, EC 2.5.1.15
   H2O + 7,8-dihydropteroate <=> 4-aminobenzoate + 2-amino-6-(hydroxymethyl)-7,8-dihydropteridin-4-ol  (intracellular)
   Genes: folP [LLO_0273]
   KEGG R03066

9. ATP:2-amino-4-hydroxy-6-hydroxymethyl-7,8-dihydropteridine 6'-pyrophosphotransferase, EC 2.7.6.3
   H(+) + 2-Amino-4-hydroxy-6-hydroxymethyl-7,8-dihydropteridine diphosphate + AMP <=> ATP + 2-amino-6-(hydroxymethyl)-7,8-dihydropteridin-4-ol  (intracellular)
   Genes: folK [LLO_1547] or MetaCyc_GJAR_1655_MONOMER
   KEGG R03503

10. 2-amino-4-hydroxy-6-(D-erythro-1,2,3-trihydroxypropyl)-7,8-dihydropteridine glycolaldehyde-lyase, EC 4.1.2.25
   7,8-dihydroneopterin <=> glycolaldehyde + 2-amino-6-(hydroxymethyl)-7,8-dihydropteridin-4-ol  (intracellular)
   Genes: folB [LLO_2512] or MetaCyc_GJAR_2698_MONOMER
   KEGG R03504

11. 4-amino-4-deoxychorismate pyruvate-lyase, EC 4.1.3.38
   H(+) + pyruvate + 4-aminobenzoate <=> 4-amino-4-deoxychorismate(1-)  (intracellular)
   Genes: MetaCyc_GJAR_2935_MONOMER
   KEGG R05553

12. chorismate:L-glutamine aminotransferase, EC 2.6.1.85
   chorismate(2-) + L-glutamine zwitterion <=> 4-amino-4-deoxychorismate(1-) + L-glutamate  (intracellular)
   Genes: pabB [LLO_1520] or MetaCyc_GJAR_1200_MONOMER or MetaCyc_GJAR_1499_MONOMER or MetaCyc_GJAR_1628_MONOMER or MetaCyc_GJAR_2168_MONOMER
   KEGG R01716

13. Tetrahydrofolyl-[Glu](n):L-glutamate gamma-ligase (ADP-forming), EC 6.3.2.17
   Tetrahydrofolyl-[Glu](n) + ATP + L-glutamate <=> Tetrahydrofolyl-[Glu](n) + ADP + phosphate  (intracellular)
   Genes: folC [LLO_2341]
   KEGG R04241

14. Tetrahydrofolate:L-glutamate gamma-ligase (ADP-forming), EC 6.3.2.17
   ATP + (6S)-5,6,7,8-tetrahydrofolate + L-glutamate <=> a tetrahydrofolate-glutamate + ADP + phosphate  (intracellular)
   Genes: folC [LLO_2341]
   KEGG R00942

15. R04638, EC 3.6.1.-, 3.6.1.n4
   H2O + 7,8-dihydroneopterin 3'-triphosphate(4-) <=> H(+) + diphosphate(3-) + 7,8-dihydroneopterin 3'-phosphate(2-)  (intracellular)
   KEGG R04638

16. R04621, EC 3.6.1.-
   phosphate + 7,8-dihydroneopterin <=> 7,8-dihydroneopterin 3'-phosphate(2-) + H2O  (intracellular)
   KEGG R04621

17. 5,6,7,8-tetrahydrofolate:NADP+ oxidoreductase, EC 1.5.1.3
   2 H(+) + 2 NADPH + folate <=> 2 NADP(+) + (6S)-5,6,7,8-tetrahydrofolate  (intracellular)
   Genes: LLO_RS02410 [LLO_0470]
   KEGG R00940

18. 7-aminomethyl-7-carbaguanine:NADP+ oxidoreductase, EC 1.7.1.13
   3 H(+) + 7-cyano-7-deazaguanine + 2 NADPH <=> 7-ammoniomethyl-7-deazaguanine + 2 NADP(+)  (intracellular)
   Genes: queF [LLO_0515] or MetaCyc_GJAR_547_MONOMER
   KEGG R07605

19. GTP 8,9-hydrolase, EC 3.5.4.16
   H(+) + H2O + GTP <=> Formamidopyrimidine nucleoside triphosphate  (intracellular)
   Genes: folE [LLO_0298]
   KEGG R00428

20. formamidopyrimidine nucleoside triphosphate amidohydrolase, EC 3.5.4.16
   H2O + Formamidopyrimidine nucleoside triphosphate <=> 2 H(+) + formate + triaminopyrimidine triphosphate  (intracellular)
   Genes: folE [LLO_0298]
   KEGG R05046

21. 2,5-Diaminopyrimidine nucleoside triphosphate mutase, EC 3.5.4.16
   H(+) + triaminopyrimidine triphosphate <=> 2,5-Diamino-6-(5'-triphosphoryl-3',4'-trihydroxy-2'-oxopentyl)- amino-4-oxopyrimidine  (intracellular)
   Genes: folE [LLO_0298]
   KEGG R05048

22. 2-Amino-4-hydroxy-6-(erythro-1,2,3-trihydroxypropyl) dihydropteridine triphosphate hydrolase, EC 3.5.4.16
   H(+) + H2O + 7,8-dihydroneopterin 3'-triphosphate(4-) <=> 2,5-Diamino-6-(5'-triphosphoryl-3',4'-trihydroxy-2'-oxopentyl)- amino-4-oxopyrimidine  (intracellular)
   Genes: folE [LLO_0298]
   KEGG R04639

23. 7-carboxy-7-carbaguanine:ammonia ligase (ADP-forming), EC 6.3.4.20
   H(+) + H2O + 7-cyano-7-deazaguanine + ADP + phosphate <=> NH4(+) + ATP + 7-carboxy-7-deazaguanine  (intracellular)
   Genes: queC [LLO_0198]
   KEGG R09978

24. 2-amino-4-hydroxy-6-(erythro-1,2,3-trihydroxypropyl) dihydropteridine triphosphate lyase, EC 4.2.3.12
   H(+) + triphosphate(4-) + 6-pyruvoyl-5,6,7,8-tetrahydropterin <=> H(+) + 7,8-dihydroneopterin 3'-triphosphate(4-)  (intracellular)
   Genes: LLO_RS00900 [LLO_0174]
   KEGG R04286

25. 7,8-dihydroneopterin 3'-triphosphate acetaldehyde-lyase (6-carboxy-5,6,7,8-tetrahydropterin and triphosphate-forming), EC 4.1.2.50
   H(+) + H2O + 7,8-dihydroneopterin 3'-triphosphate(4-) <=> 2 H(+) + 6-carboxy-5,6,7,8-tetrahydropterin + triphosphate(4-) + acetaldehyde  (intracellular)
   Genes: LLO_RS00900 [LLO_0174]
   KEGG R09959